Metabolic pathways - Vibrio chagasii YSX05 (part 2 of 3)
KEGG pathway vcg01100
Organism: Vibrio chagasii YSX05
Projected from a reference pathway through KEGG orthologs, so not all of it need apply to this organism.
Only part of this genome's gene assignments is listed here.

Further reactions
  Octanoyl-[acp] + Malonyl-[acyl-carrier protein] <=> 3-Oxodecanoyl-[acp]. Octanoyl-[acp] + Malonyl-[acyl-carrier protein] <=> 3-Oxodecanoyl-[acp] + CO2 + Acyl-carrier protein (R04960, EC 2.3.1.41). Catalysed by 3-oxoacyl-[acyl-carrier-protein] synthase I: fabB.
  (3R)-3-Hydroxydecanoyl-[acyl-carrier protein] <=> trans-Dec-2-enoyl-[acp]. (3R)-3-Hydroxydecanoyl-[acyl-carrier protein] <=> trans-Dec-2-enoyl-[acp] + H2O (R04535, EC 4.2.1.59). Catalysed by 3-hydroxyacyl-[acyl-carrier protein] dehydratase / trans-2-decenoyl-[acyl-carrier protein] isomerase: fabA.
  Decanoyl-[acp] + Malonyl-[acyl-carrier protein] <=> 3-Oxododecanoyl-[acp]. Decanoyl-[acp] + Malonyl-[acyl-carrier protein] <=> 3-Oxododecanoyl-[acp] + CO2 + Acyl-carrier protein (R04963, EC 2.3.1.41). Catalysed by 3-oxoacyl-[acyl-carrier-protein] synthase I: fabB.
  (3R)-3-Hydroxydodecanoyl-[acyl-carrier protein] <=> trans-Dodec-2-enoyl-[acp]. (3R)-3-Hydroxydodecanoyl-[acyl-carrier protein] <=> trans-Dodec-2-enoyl-[acp] + H2O (R04965, EC 4.2.1.59). Catalysed by 3-hydroxyacyl-[acyl-carrier protein] dehydratase / trans-2-decenoyl-[acyl-carrier protein] isomerase: fabA.
  Dodecanoyl-[acyl-carrier protein] + Malonyl-[acyl-carrier protein] <=> 3-Oxotetradecanoyl-[acp]. Dodecanoyl-[acyl-carrier protein] + Malonyl-[acyl-carrier protein] <=> 3-Oxotetradecanoyl-[acp] + CO2 + Acyl-carrier protein (R04726, EC 2.3.1.41). Catalysed by 3-oxoacyl-[acyl-carrier-protein] synthase I: fabB.
  (3R)-3-Hydroxytetradecanoyl-[acyl-carrier protein] <=> trans-Tetradec-2-enoyl-[acp]. (3R)-3-Hydroxytetradecanoyl-[acyl-carrier protein] <=> trans-Tetradec-2-enoyl-[acp] + H2O (R04568, EC 4.2.1.59). Catalysed by 3-hydroxyacyl-[acyl-carrier protein] dehydratase / trans-2-decenoyl-[acyl-carrier protein] isomerase: fabA.
  Tetradecanoyl-[acp] + Malonyl-[acyl-carrier protein] <=> 3-Oxohexadecanoyl-[acp]. Tetradecanoyl-[acp] + Malonyl-[acyl-carrier protein] <=> 3-Oxohexadecanoyl-[acp] + CO2 + Acyl-carrier protein (R04968, EC 2.3.1.41). Catalysed by 3-oxoacyl-[acyl-carrier-protein] synthase I: fabB.
  (3R)-3-Hydroxypalmitoyl-[acyl-carrier protein] <=> trans-Hexadec-2-enoyl-[acp]. (3R)-3-Hydroxypalmitoyl-[acyl-carrier protein] <=> trans-Hexadec-2-enoyl-[acp] + H2O (R04544, EC 4.2.1.59). Catalysed by 3-hydroxyacyl-[acyl-carrier protein] dehydratase / trans-2-decenoyl-[acyl-carrier protein] isomerase: fabA.
  Acetyl-CoA <=> Malonyl-CoA. ATP + Acetyl-CoA + HCO3- <=> ADP + Orthophosphate + Malonyl-CoA (R00742, EC 6.4.1.2). Catalysed by acetyl-CoA carboxylase, biotin carboxylase subunit: accC (L0991_23145); acetyl-CoA carboxylase carboxyl transferase subunit beta: accD (L0991_02250).
  3-Hydroxypropionyl-CoA <=> Propenoyl-CoA. 3-Hydroxypropionyl-CoA <=> Propenoyl-CoA + H2O (R03045, EC 4.2.1.17). Catalysed by 3-hydroxyacyl-CoA dehydrogenase / enoyl-CoA hydratase / 3-hydroxybutyryl-CoA epimerase: fadJ; 3-hydroxyacyl-CoA dehydrogenase / enoyl-CoA hydratase / 3-hydroxybutyryl-CoA epimerase / enoyl-CoA isomerase: fadB.
  Succinate <=> Fumarate. Quinone + Succinate <=> Hydroquinone + Fumarate (R02164, EC 1.3.5.1). Catalysed by succinate dehydrogenase flavoprotein subunit: frdA (L0991_12175); succinate dehydrogenase subunit C: frdC (L0991_12185); succinate dehydrogenase subunit D: frdD (L0991_12190).
  Acetaldehyde <=> Acetyl-CoA. Acetaldehyde + CoA + NAD+ <=> Acetyl-CoA + NADH + H+ (R00228, EC 1.2.1.10). Catalysed by acetaldehyde dehydrogenase / alcohol dehydrogenase: adhE (L0991_02485).
  3-Oxo-OPC8-CoA <=> OPC6-CoA. OPC6-CoA + Acetyl-CoA <=> CoA + 3-Oxo-OPC8-CoA (R07891, EC 2.3.1.16). Catalysed by acetyl-CoA acyltransferase: fadI, fadA.
  3-Oxo-OPC6-CoA <=> OPC4-CoA. OPC4-CoA + Acetyl-CoA <=> CoA + 3-Oxo-OPC6-CoA (R07895, EC 2.3.1.16). Catalysed by acetyl-CoA acyltransferase: fadI, fadA.
  3-Oxo-OPC4-CoA <=> (+)-7-Isojasmonic acid CoA. (+)-7-Isojasmonic acid CoA + Acetyl-CoA <=> CoA + 3-Oxo-OPC4-CoA (R07899, EC 2.3.1.16). Catalysed by acetyl-CoA acyltransferase: fadI, fadA.
  Succinate <=> Succinyl-CoA. ATP + Succinate + CoA <=> ADP + Orthophosphate + Succinyl-CoA (R00405, EC 6.2.1.5). Catalysed by succinyl-CoA synthetase alpha subunit: sucD (L0991_02040); succinyl-CoA synthetase beta subunit: sucC (L0991_02035).
  2-Oxoglutarate <=> L-Glutamate. L-Glutamate + NADP+ + H2O <=> 2-Oxoglutarate + Ammonia + NADPH + H+ (R00248, EC 1.4.1.13). Catalysed by glutamate synthase (NADPH) large chain: gltB (L0991_11055).
  D-Glyceraldehyde 3-phosphate <=> Glycerone phosphate (R01015, EC 5.3.1.1). Catalysed by triosephosphate isomerase (TIM): tpiA (L0991_22985).
  D-Fructose 1,6-bisphosphate <=> D-Fructose 6-phosphate. D-Fructose 1,6-bisphosphate + H2O <=> D-Fructose 6-phosphate + Orthophosphate (R00762, EC 3.1.3.11). Catalysed by fructose-1,6-bisphosphatase II: glpX (L0991_22950).
  5'-Methylthioadenosine <=> 5-Methylthio-D-ribose. 5'-Methylthioadenosine + H2O <=> Adenine + 5-Methylthio-D-ribose (R01401, EC 3.2.2.9). Catalysed by adenosylhomocysteine nucleosidase: mtnN (L0991_11070).
  5-Phospho-alpha-D-ribose 1-diphosphate + L-Glutamine <=> 5-Phosphoribosylamine. 5-Phosphoribosylamine + Diphosphate + L-Glutamate <=> L-Glutamine + 5-Phospho-alpha-D-ribose 1-diphosphate + H2O (R01072, EC 2.4.2.14). Catalysed by amidophosphoribosyltransferase: purF (L0991_02270).
  5'-Phosphoribosyl-N-formylglycinamide <=> 2-(Formamido)-N1-(5'-phosphoribosyl)acetamidine. ATP + 5'-Phosphoribosyl-N-formylglycinamide + L-Glutamine + H2O <=> ADP + Orthophosphate + 2-(Formamido)-N1-(5'-phosphoribosyl)acetamidine + L-Glutamate (R04463, EC 6.3.5.3). Catalysed by phosphoribosylformylglycinamidine synthase: purL (L0991_10230).
  2-(Formamido)-N1-(5'-phosphoribosyl)acetamidine <=> Aminoimidazole ribotide. ATP + 2-(Formamido)-N1-(5'-phosphoribosyl)acetamidine <=> ADP + Orthophosphate + Aminoimidazole ribotide (R04208, EC 6.3.3.1). Catalysed by phosphoribosylformylglycinamidine cyclo-ligase: purM (L0991_01640).
  1-(5'-Phosphoribosyl)-5-amino-4-imidazolecarboxamide <=> 1-(5'-Phosphoribosyl)-5-formamido-4-imidazolecarboxamide. 10-Formyltetrahydrofolate + 1-(5'-Phosphoribosyl)-5-amino-4-imidazolecarboxamide <=> Tetrahydrofolate + 1-(5'-Phosphoribosyl)-5-formamido-4-imidazolecarboxamide (R04560, EC 2.1.2.3). Catalysed by phosphoribosylaminoimidazolecarboxamide formyltransferase / IMP cyclohydrolase: purH (L0991_23170).
  1-(5'-Phosphoribosyl)-5-formamido-4-imidazolecarboxamide <=> IMP. IMP + H2O <=> 1-(5'-Phosphoribosyl)-5-formamido-4-imidazolecarboxamide (R01127, EC 3.5.4.10). Catalysed by phosphoribosylaminoimidazolecarboxamide formyltransferase / IMP cyclohydrolase: purH.
  Pyruvate <=> (S)-2-Acetolactate. (S)-2-Acetolactate + CO2 <=> 2 Pyruvate (R00226, EC 2.2.1.6). Catalysed by acetolactate synthase I/III small subunit: ilvN (L0991_11460).
  2-Oxobutanoate <=> (S)-2-Aceto-2-hydroxybutanoate. Pyruvate + 2-Oxobutanoate <=> (S)-2-Aceto-2-hydroxybutanoate + CO2 (R08648, EC 2.2.1.6). Catalysed by acetolactate synthase I/III small subunit: ilvN.
  D-Fructose 6-phosphate <=> D-Fructose 1,6-bisphosphate. ATP + D-Fructose 6-phosphate <=> ADP + D-Fructose 1,6-bisphosphate (R00756, EC 2.7.1.11). Catalysed by 6-phosphofructokinase 1: pfkA (L0991_22990).
  Phosphoenolpyruvate <=> Pyruvate. ATP + Pyruvate <=> ADP + Phosphoenolpyruvate (R00200, EC 2.7.1.40). Catalysed by pyruvate kinase: pyk (L0991_02860), pykF (L0991_11445).
  (S)-2-Hydroxyglutarate <=> 2-Oxoglutarate. (S)-2-Hydroxyglutarate + Quinone <=> 2-Oxoglutarate + Hydroquinone (R12217, EC 1.1.5.13). Catalysed by (S)-2-hydroxyglutarate dehydrogenase: lhgO (L0991_18765).
  UDP-N-acetyl-alpha-D-glucosamine <=> UDP-3-O-(3-hydroxytetradecanoyl)-N-acetylglucosamine. (3R)-3-Hydroxytetradecanoyl-[acyl-carrier protein] + UDP-N-acetyl-alpha-D-glucosamine <=> Acyl-carrier protein + UDP-3-O-(3-hydroxytetradecanoyl)-N-acetylglucosamine (R04567, EC 2.3.1.129). Catalysed by UDP-N-acetylglucosamine acyltransferase: lpxA (L0991_01540).
  UDP-3-O-(3-hydroxytetradecanoyl)-N-acetylglucosamine <=> UDP-3-O-(3-hydroxytetradecanoyl)-D-glucosamine. UDP-3-O-(3-hydroxytetradecanoyl)-N-acetylglucosamine + H2O <=> UDP-3-O-(3-hydroxytetradecanoyl)-D-glucosamine + Acetate (R04587, EC 3.5.1.108). Catalysed by UDP-3-O-[3-hydroxymyristoyl] N-acetylglucosamine deacetylase: lpxC (L0991_11130).
  UDP-2,3-bis(3-hydroxytetradecanoyl)glucosamine + Lipid X <=> Lipid A disaccharide. UDP-2,3-bis(3-hydroxytetradecanoyl)glucosamine + Lipid X <=> UDP + Lipid A disaccharide (R04606, EC 2.4.1.182). Catalysed by lipid-A-disaccharide synthase: lpxB (L0991_01545).
  Lipid A disaccharide <=> 2,3,2'3'-Tetrakis(3-hydroxytetradecanoyl)-D-glucosaminyl-1,6-beta-D-glucosamine 1,4'-bisphosphate. ATP + Lipid A disaccharide <=> ADP + 2,3,2'3'-Tetrakis(3-hydroxytetradecanoyl)-D-glucosaminyl-1,6-beta-D-glucosamine 1,4'-bisphosphate (R04657, EC 2.7.1.130). Catalysed by tetraacyldisaccharide 4'-kinase: lpxK (L0991_08270).
  Glycine <=> Ammonia. Glycine + Tetrahydrofolate + NAD+ <=> 5,10-Methylenetetrahydrofolate + Ammonia + CO2 + NADH + H+ (R01221, EC 1.4.1.27). Catalysed by glycine cleavage system T protein (aminomethyltransferase): gcvT (L0991_15140).
  Malonyl-[acp] methyl ester <=> 3-Ketoglutaryl-[acp] methyl ester. Malonyl-[acp] methyl ester + Malonyl-[acyl-carrier protein] <=> 3-Ketoglutaryl-[acp] methyl ester + CO2 + Acyl-carrier protein (R10115, EC 2.3.1.41). Catalysed by 3-oxoacyl-[acyl-carrier-protein] synthase I: fabB.
  Glutaryl-[acp] methyl ester <=> 3-Ketopimeloyl-[acp] methyl ester. Glutaryl-[acp] methyl ester + Malonyl-[acyl-carrier protein] <=> 3-Ketopimeloyl-[acp] methyl ester + CO2 + Acyl-carrier protein (R10119, EC 2.3.1.41). Catalysed by 3-oxoacyl-[acyl-carrier-protein] synthase I: fabB.
  Pimeloyl-[acyl-carrier protein] methyl ester <=> Pimeloyl-[acyl-carrier protein]. Pimeloyl-[acyl-carrier protein] methyl ester + H2O <=> Pimeloyl-[acyl-carrier protein] + Methanol (R09725, EC 3.1.1.85). Catalysed by pimeloyl-[acyl-carrier protein] methyl ester esterase: bioH (L0991_12725).
  Uridine <=> alpha-D-Ribose 1-phosphate. Uridine + Orthophosphate <=> Uracil + alpha-D-Ribose 1-phosphate (R01876, EC 2.4.2.3). Catalysed by uridine phosphorylase: udp (L0991_08370).
  D-Ribulose 5-phosphate <=> L-3,4-Dihydroxybutan-2-one 4-phosphate. D-Ribulose 5-phosphate <=> L-3,4-Dihydroxybutan-2-one 4-phosphate + Formate (R07281, EC 4.1.99.12). Catalysed by 3,4-dihydroxy 2-butanone 4-phosphate synthase / GTP cyclohydrolase II: ribB.
  L-Tyrosine <=> Iminoglycine. L-Tyrosine + S-Adenosyl-L-methionine + Reduced acceptor <=> Iminoglycine + 4-Cresol + 5'-Deoxyadenosine + L-Methionine + Acceptor (R10246, EC 4.1.99.19). Catalysed by 2-iminoacetate synthase: thiH (L0991_13670).
  Thiamin monophosphate <=> Thiamin diphosphate. ATP + Thiamin monophosphate <=> ADP + Thiamin diphosphate (R00617, EC 2.7.4.16). Catalysed by thiamine-monophosphate kinase: thiL (L0991_01215).
  2-Polyprenyl-6-hydroxyphenol <=> 2-Polyprenyl-6-methoxyphenol. 2-Polyprenyl-6-hydroxyphenol + S-Adenosyl-L-methionine <=> 2-Polyprenyl-6-methoxyphenol + S-Adenosyl-L-homocysteine (R08769, EC 2.1.1.222). Catalysed by 2-polyprenyl-6-hydroxyphenyl methylase / 3-demethylubiquinone-9 3-methyltransferase: ubiG (L0991_03985).
  3-Demethylubiquinol <=> Ubiquinol. S-Adenosyl-L-methionine + 3-Demethylubiquinol <=> S-Adenosyl-L-homocysteine + Ubiquinol (R12657, EC 2.1.1.64). Catalysed by 2-polyprenyl-6-hydroxyphenyl methylase / 3-demethylubiquinone-9 3-methyltransferase: ubiG.
  (2S,4S)-4-Hydroxy-2,3,4,5-tetrahydrodipicolinate <=> 2,3,4,5-Tetrahydrodipicolinate. 2,3,4,5-Tetrahydrodipicolinate + NAD+ + H2O <=> (2S,4S)-4-Hydroxy-2,3,4,5-tetrahydrodipicolinate + NADH + H+ (R04198, EC 1.17.1.8). Catalysed by 4-hydroxy-tetrahydrodipicolinate reductase: dapB (L0991_11115).
  (2S,4S)-4-Hydroxy-2,3,4,5-tetrahydrodipicolinate <=> 2,3,4,5-Tetrahydrodipicolinate. 2,3,4,5-Tetrahydrodipicolinate + NADP+ + H2O <=> (2S,4S)-4-Hydroxy-2,3,4,5-tetrahydrodipicolinate + NADPH + H+ (R04199, EC 1.17.1.8). Catalysed by 4-hydroxy-tetrahydrodipicolinate reductase: dapB.
  LL-2,6-Diaminoheptanedioate <=> meso-2,6-Diaminoheptanedioate (R02735, EC 5.1.1.7). Catalysed by diaminopimelate epimerase: dapF (L0991_13900).
  2,3,4,5-Tetrahydrodipicolinate <=> N-Succinyl-2-L-amino-6-oxoheptanedioate. Succinyl-CoA + 2,3,4,5-Tetrahydrodipicolinate + H2O <=> CoA + N-Succinyl-2-L-amino-6-oxoheptanedioate (R04365, EC 2.3.1.117). Catalysed by 2,3,4,5-tetrahydropyridine-2,6-dicarboxylate N-succinyltransferase: dapD (L0991_10220).
  5-Carboxy-2-pentenoyl-CoA <=> (3S)-3-Hydroxyadipyl-CoA. 5-Carboxy-2-pentenoyl-CoA + H2O <=> (3S)-3-Hydroxyadipyl-CoA (R06942, EC 4.2.1.17). Catalysed by 3-hydroxyacyl-CoA dehydrogenase / enoyl-CoA hydratase / 3-hydroxybutyryl-CoA epimerase: fadJ; 3-hydroxyacyl-CoA dehydrogenase / enoyl-CoA hydratase / 3-hydroxybutyryl-CoA epimerase / enoyl-CoA isomerase: fadB.
  (3S)-3-Hydroxyadipyl-CoA <=> 3-Oxoadipyl-CoA. (3S)-3-Hydroxyadipyl-CoA + NAD+ <=> 3-Oxoadipyl-CoA + NADH + H+ (R06941, EC 1.1.1.35). Catalysed by 3-hydroxyacyl-CoA dehydrogenase / enoyl-CoA hydratase / 3-hydroxybutyryl-CoA epimerase: fadJ; 3-hydroxyacyl-CoA dehydrogenase / enoyl-CoA hydratase / 3-hydroxybutyryl-CoA epimerase / enoyl-CoA isomerase: fadB.
  3-Oxoadipyl-CoA <=> Succinyl-CoA. Succinyl-CoA + Acetyl-CoA <=> CoA + 3-Oxoadipyl-CoA (R00829, EC 2.3.1.16). Catalysed by acetyl-CoA acyltransferase: fadI, fadA.
  Deamino-NAD+ <=> NAD+. ATP + Deamino-NAD+ + Ammonia <=> AMP + Diphosphate + NAD+ (R00189, EC 6.3.1.5). Catalysed by NAD+ synthase: nadE (L0991_17375).
  Oxaloacetate + Propanoyl-CoA <=> 2-Methylcitrate. 2-Methylcitrate + CoA <=> Propanoyl-CoA + Oxaloacetate + H2O (R00931, EC 2.3.3.5). Catalysed by 2-methylcitrate synthase: prpC.
  2-Methylcitrate <=> 2-Methyl-trans-aconitate. 2-Methylcitrate <=> 2-Methyl-trans-aconitate + H2O (R11263, EC 4.2.1.117). Catalysed by 2-methylcitrate dehydratase (2-methyl-trans-aconitate forming): acnD (L0991_04910).
  (Z)-But-2-ene-1,2,3-tricarboxylate <=> (2S,3R)-3-Hydroxybutane-1,2,3-tricarboxylate. (2S,3R)-3-Hydroxybutane-1,2,3-tricarboxylate <=> (Z)-But-2-ene-1,2,3-tricarboxylate + H2O (R04425, EC 4.2.1.99). Catalysed by aconitate hydratase 2 / 2-methylisocitrate dehydratase: acnB.
  (2S,3R)-3-Hydroxybutane-1,2,3-tricarboxylate <=> Succinate. (2S,3R)-3-Hydroxybutane-1,2,3-tricarboxylate <=> Pyruvate + Succinate (R00409, EC 4.1.3.30). Catalysed by methylisocitrate lyase: prpB (L0991_04900).
  2-C-Methyl-D-erythritol 2,4-cyclodiphosphate <=> 1-Hydroxy-2-methyl-2-butenyl 4-diphosphate. 2-C-Methyl-D-erythritol 2,4-cyclodiphosphate + 2 Reduced ferredoxin <=> 1-Hydroxy-2-methyl-2-butenyl 4-diphosphate + H2O + 2 Oxidized ferredoxin (R08689, EC 1.17.7.1). Catalysed by (E)-4-hydroxy-3-methylbut-2-enyl-diphosphate synthase: ispG (L0991_10440).
  2-C-Methyl-D-erythritol 2,4-cyclodiphosphate <=> 1-Hydroxy-2-methyl-2-butenyl 4-diphosphate. 1-Hydroxy-2-methyl-2-butenyl 4-diphosphate + H2O + Oxidized flavodoxin <=> 2-C-Methyl-D-erythritol 2,4-cyclodiphosphate + Reduced flavodoxin (R10859, EC 1.17.7.3). Catalysed by (E)-4-hydroxy-3-methylbut-2-enyl-diphosphate synthase: ispG.
  7-Carboxy-7-carbaguanine <=> 7-Cyano-7-carbaguanine. 2 ATP + Ammonia + 7-Carboxy-7-carbaguanine <=> 2 AMP + 2 Diphosphate + 7-Cyano-7-carbaguanine (R09978, EC 6.3.4.20). Catalysed by 7-cyano-7-deazaguanine synthase: queC (L0991_04955).
  7-Cyano-7-carbaguanine <=> 7-Aminomethyl-7-carbaguanine. 7-Aminomethyl-7-carbaguanine + 2 NADP+ <=> 7-Cyano-7-carbaguanine + 2 NADPH + 2 H+ (R07605, EC 1.7.1.13). Catalysed by 7-cyano-7-deazaguanine reductase: queF (L0991_01305).
  Phosphoenolpyruvate + D-Erythrose 4-phosphate <=> 2-Dehydro-3-deoxy-D-arabino-heptonate 7-phosphate. Phosphoenolpyruvate + D-Erythrose 4-phosphate + H2O <=> 2-Dehydro-3-deoxy-D-arabino-heptonate 7-phosphate + Orthophosphate (R01826, EC 2.5.1.54). Catalysed by 3-deoxy-7-phosphoheptulonate synthase: L0991_10750.
  2-Dehydro-3-deoxy-D-arabino-heptonate 7-phosphate <=> 3-Dehydroquinate. 2-Dehydro-3-deoxy-D-arabino-heptonate 7-phosphate <=> 3-Dehydroquinate + Orthophosphate (R03083, EC 4.2.3.4). Catalysed by 3-dehydroquinate synthase: aroB (L0991_22780).
  Acetyl phosphate <=> Acetyl-CoA. Acetyl-CoA + Orthophosphate <=> CoA + Acetyl phosphate (R00230, EC 2.3.1.8). Catalysed by phosphate acetyltransferase: pta (L0991_02660).
  Acetate <=> Acetyl-CoA. ATP + Acetate + CoA <=> AMP + Diphosphate + Acetyl-CoA (R00235, EC 6.2.1.1). Catalysed by acetyl-CoA synthetase: acs (L0991_23130).
  10-Formyltetrahydrofolate <=> 5,10-Methenyltetrahydrofolate. 5,10-Methenyltetrahydrofolate + H2O <=> 10-Formyltetrahydrofolate + H+ (R01655, EC 3.5.4.9). Catalysed by methylenetetrahydrofolate dehydrogenase (NADP+) / methenyltetrahydrofolate cyclohydrolase: folD (L0991_02185).
  5,10-Methenyltetrahydrofolate <=> 5,10-Methylenetetrahydrofolate. 5,10-Methylenetetrahydrofolate + NADP+ <=> 5,10-Methenyltetrahydrofolate + NADPH (R01220, EC 1.5.1.5). Catalysed by methylenetetrahydrofolate dehydrogenase (NADP+) / methenyltetrahydrofolate cyclohydrolase: folD.
  2-Dehydro-3-deoxy-6-phospho-D-gluconate <=> D-Glyceraldehyde 3-phosphate + Pyruvate (R05605, EC 4.1.2.14). Catalysed by 2-dehydro-3-deoxyphosphogluconate aldolase / (4S)-4-hydroxy-2-oxoglutarate aldolase: L0991_18560.
  IMP <=> Inosine. IMP + H2O <=> Inosine + Orthophosphate (R01126, EC 3.1.3.5). Catalysed by 5'/3'-nucleotidase: surE.
  AMP <=> Adenosine. AMP + H2O <=> Adenosine + Orthophosphate (R00183, EC 3.1.3.5). Catalysed by 5'/3'-nucleotidase: surE.
  Inosine <=> Hypoxanthine. Inosine + Orthophosphate <=> Hypoxanthine + alpha-D-Ribose 1-phosphate (R01863, EC 2.4.2.1). Catalysed by purine-nucleoside phosphorylase: deoD.
  L-Glutamine <=> Carbamoyl phosphate. 2 ATP + L-Glutamine + HCO3- + H2O <=> 2 ADP + Orthophosphate + L-Glutamate + Carbamoyl phosphate (R00575, EC 6.3.5.5). Catalysed by carbamoyl-phosphate synthase large subunit: carB (L0991_11105); carbamoyl-phosphate synthase small subunit: carA (L0991_11110).
  N-Carbamoyl-L-aspartate <=> (S)-Dihydroorotate. (S)-Dihydroorotate + H2O <=> N-Carbamoyl-L-aspartate (R01993, EC 3.5.2.3). Catalysed by dihydroorotase: pyrC (L0991_17390).
  Orotate + 5-Phospho-alpha-D-ribose 1-diphosphate <=> Orotidine 5'-phosphate. Orotidine 5'-phosphate + Diphosphate <=> Orotate + 5-Phospho-alpha-D-ribose 1-diphosphate (R01870, EC 2.4.2.10). Catalysed by orotate phosphoribosyltransferase: pyrE (L0991_12635).
  Orotidine 5'-phosphate <=> UMP. Orotidine 5'-phosphate <=> UMP + CO2 (R00965, EC 4.1.1.23). Catalysed by orotidine-5'-phosphate decarboxylase: pyrF (L0991_08230).
  8-Amino-7-oxononanoate <=> 7,8-Diaminononanoate. S-Adenosyl-L-methionine + 8-Amino-7-oxononanoate <=> S-Adenosyl-4-methylthio-2-oxobutanoate + 7,8-Diaminononanoate (R03231, EC 2.6.1.62). Catalysed by adenosylmethionine---8-amino-7-oxononanoate aminotransferase: bioA (L0991_08170).
  Allantoate <=> Urea. Allantoate + H2O <=> (S)-Ureidoglycolate + Urea (R02422, EC 3.5.3.4). Catalysed by allantoicase: alc (L0991_20345).
  D-Glucose 1-phosphate <=> ADP-glucose. ATP + D-Glucose 1-phosphate <=> Diphosphate + ADP-glucose (R00948, EC 2.7.7.27). Catalysed by glucose-1-phosphate adenylyltransferase: glgC (L0991_03085).
  L-Threonine <=> 2-Oxobutanoate. L-Threonine <=> 2-Oxobutanoate + Ammonia (R00996, EC 4.3.1.19). Catalysed by threonine dehydratase: ilvA (L0991_13435).
  S-Adenosyl-L-homocysteine <=> S-Ribosyl-L-homocysteine. S-Adenosyl-L-homocysteine + H2O <=> S-Ribosyl-L-homocysteine + Adenine (R00194, EC 3.2.2.9). Catalysed by adenosylhomocysteine nucleosidase: mtnN.
  L-Serine <=> O-Acetyl-L-serine. L-Serine + Acetyl-CoA <=> O-Acetyl-L-serine + CoA (R00586, EC 2.3.1.30). Catalysed by serine O-acetyltransferase: cysE (L0991_12480).
  dTMP <=> dTDP. ATP + dTMP <=> ADP + dTDP (R02094, EC 2.7.4.9). Catalysed by dTMP kinase: tmk (L0991_02820).
  Sedoheptulose 7-phosphate <=> D-glycero-beta-D-manno-Heptose 7-phosphate (R05645, EC 5.3.1.28). Catalysed by D-sedoheptulose 7-phosphate isomerase: lpcA (L0991_01625).
  4-Maleylacetoacetate <=> 4-Fumarylacetoacetate (R03181, EC 5.2.1.2). Catalysed by maleylacetoacetate isomerase: maiA (L0991_19290).
  Iminoaspartate <=> Quinolinate. Quinolinate + 2 H2O + Orthophosphate <=> Iminoaspartate + Glycerone phosphate (R04292, EC 2.5.1.72). Catalysed by quinolinate synthase: nadA (L0991_03270).
  (R)-Pantoate + beta-Alanine <=> Pantothenate. ATP + (R)-Pantoate + beta-Alanine <=> AMP + Diphosphate + Pantothenate (R02473, EC 6.3.2.1). Catalysed by pantoate--beta-alanine ligase: panC (L0991_00520).
  L-Arginine <=> N2-Succinyl-L-arginine. Succinyl-CoA + L-Arginine <=> CoA + N2-Succinyl-L-arginine (R00832, EC 2.3.1.109). Catalysed by arginine N-succinyltransferase: astA (L0991_22735).
  N-Succinyl-L-glutamate 5-semialdehyde <=> N-Succinyl-L-glutamate. N-Succinyl-L-glutamate 5-semialdehyde + NAD+ + H2O <=> N-Succinyl-L-glutamate + NADH + H+ (R05049, EC 1.2.1.71). Catalysed by succinylglutamic semialdehyde dehydrogenase: astD (L0991_22730).
  L-Serine <=> Pyruvate. L-Serine <=> Pyruvate + Ammonia (R00220, EC 4.3.1.19). Catalysed by threonine dehydratase: ilvA.
  L-Glutamate + L-Cysteine <=> gamma-L-Glutamyl-L-cysteine. ATP + L-Glutamate + L-Cysteine <=> ADP + Orthophosphate + gamma-L-Glutamyl-L-cysteine (R00894, EC 6.3.2.2). Catalysed by glutamate---cysteine ligase: gshA (L0991_00375).
  Xanthosine 5'-phosphate <=> GMP. ATP + Xanthosine 5'-phosphate + Ammonia <=> AMP + Diphosphate + GMP (R01230, EC 6.3.5.2). Catalysed by GMP synthase (glutamine-hydrolysing): guaA (L0991_10390).
  Xanthosine 5'-phosphate <=> GMP. ATP + Xanthosine 5'-phosphate + L-Glutamine + H2O <=> AMP + Diphosphate + GMP + L-Glutamate (R01231, EC 6.3.5.2). Catalysed by GMP synthase (glutamine-hydrolysing): guaA.
  1D-myo-Inositol 3-phosphate <=> myo-Inositol. 1D-myo-Inositol 3-phosphate + H2O <=> myo-Inositol + Orthophosphate (R01187, EC 3.1.3.25). Catalysed by myo-inositol-1(or 4)-monophosphatase: suhB (L0991_10510).
  Agmatine <=> Putrescine. Agmatine + H2O <=> Putrescine + Urea (R01157, EC 3.5.3.11). Catalysed by agmatinase: speB (L0991_04425).
  3-Deoxy-D-manno-octulosonate 8-phosphate <=> 3-Deoxy-D-manno-octulosonate. 3-Deoxy-D-manno-octulosonate 8-phosphate + H2O <=> 3-Deoxy-D-manno-octulosonate + Orthophosphate (R03350, EC 3.1.3.45). Catalysed by 3-deoxy-D-manno-octulosonate 8-phosphate phosphatase (KDO 8-P phosphatase): kdsC (L0991_22220).
  L-Glutamate <=> L-Glutamyl 5-phosphate. ATP + L-Glutamate <=> ADP + L-Glutamyl 5-phosphate (R00239, EC 2.7.2.11). Catalysed by glutamate 5-kinase: proB (L0991_01175).
  Sulfate <=> Adenylyl sulfate. ATP + Sulfate <=> Diphosphate + Adenylyl sulfate (R00529, EC 2.7.7.4). Catalysed by sulfate adenylyltransferase subunit 2: cysD (L0991_12275), cysD (L0991_22390).
  Adenylyl sulfate <=> 3'-Phosphoadenylyl sulfate. ATP + Adenylyl sulfate <=> ADP + 3'-Phosphoadenylyl sulfate (R00509, EC 2.7.1.25). Catalysed by adenylylsulfate kinase: cysC (L0991_22375).
  Sulfite <=> Hydrogen sulfide. Hydrogen sulfide + 3 NADP+ + 3 H2O <=> Sulfite + 3 NADPH + 3 H+ (R00858, EC 1.8.1.2). Catalysed by sulfite reductase (NADPH) hemoprotein beta-component: cysI (L0991_11905).
  [Protein]-S8-aminomethyldihydrolipoyllysine + Tetrahydrofolate <=> Dihydrolipoylprotein + 5,10-Methylenetetrahydrofolate + Ammonia (R04125, EC 2.1.2.10). Catalysed by glycine cleavage system T protein (aminomethyltransferase): gcvT.
  UDP-alpha-D-galactose <=> UDP-glucose. UDP-glucose <=> UDP-alpha-D-galactose (R00291, EC 5.1.3.2). Catalysed by UDP-glucose 4-epimerase: galE (L0991_01090), galE (L0991_15450).
  sn-Glycerol 3-phosphate <=> 1-Acyl-sn-glycerol 3-phosphate. sn-Glycerol 3-phosphate + Acyl-CoA <=> 1-Acyl-sn-glycerol 3-phosphate + CoA (R00851, EC 2.3.1.15). Catalysed by glycerol-3-phosphate O-acyltransferase: plsB (L0991_14070).
  Sedoheptulose 7-phosphate <=> D-glycero-alpha-D-manno-Heptose 7-phosphate (R09769, EC 5.3.1.28). Catalysed by D-sedoheptulose 7-phosphate isomerase: lpcA.
  Phenylpyruvate <=> L-Phenylalanine. L-Phenylalanine + 2-Oxoglutarate <=> Phenylpyruvate + L-Glutamate (R00694, EC 2.6.1.9). Catalysed by histidinol-phosphate aminotransferase: hisC.
  alpha-D-Glucose 6-phosphate <=> D-Glucose 1-phosphate. D-Glucose 1-phosphate <=> alpha-D-Glucose 6-phosphate (R00959, EC 5.4.2.2). Catalysed by phosphoglucomutase: pgm (L0991_01985).
  Choline <=> Betaine aldehyde. Choline + Acceptor <=> Betaine aldehyde + Reduced acceptor (R01025, EC 1.1.99.1). Catalysed by choline dehydrogenase: betA (L0991_18685).
  Starch <=> D-Glucose 1-phosphate. Starch + Orthophosphate <=> Amylose + D-Glucose 1-phosphate (R02111, EC 2.4.1.1). Catalysed by 4-alpha-glucanotransferase: malQ (L0991_17845).
  D-Glucose 1-phosphate <=> D-Glucose 6-phosphate (R08639, EC 5.4.2.2). Catalysed by phosphoglucomutase: pgm.
  2-Oxoadipate <=> Glutaryl-CoA. 2-Oxoadipate + CoA + NAD+ <=> Glutaryl-CoA + CO2 + NADH + H+ (R01933, EC 1.2.1.-). Catalysed by 2-oxoglutarate dehydrogenase E2 component (dihydrolipoamide succinyltransferase): odhB (L0991_02030).
  Malonyl-[acyl-carrier protein] + Hexadecanoyl-[acp] <=> 3-Oxostearoyl-[acp]. Hexadecanoyl-[acp] + Malonyl-[acyl-carrier protein] <=> 3-Oxostearoyl-[acp] + Acyl-carrier protein + CO2 (R07762, EC 2.3.1.41). Catalysed by 3-oxoacyl-[acyl-carrier-protein] synthase I: fabB.
  Pantetheine 4'-phosphate <=> Dephospho-CoA. Dephospho-CoA + H2O <=> Pantetheine 4'-phosphate + AMP (R03036, EC 3.6.1.9). Catalysed by nucleoside triphosphate diphosphatase: mazG (L0991_00190).
  (S)-3-Hydroxybutanoyl-CoA <=> (R)-3-Hydroxybutanoyl-CoA (R03276, EC 5.1.2.3). Catalysed by 3-hydroxyacyl-CoA dehydrogenase / enoyl-CoA hydratase / 3-hydroxybutyryl-CoA epimerase: fadJ; 3-hydroxyacyl-CoA dehydrogenase / enoyl-CoA hydratase / 3-hydroxybutyryl-CoA epimerase / enoyl-CoA isomerase: fadB.
  Propanoyl-CoA <=> Propanoyl phosphate. Propanoyl-CoA + Orthophosphate <=> Propanoyl phosphate + CoA (R00921, EC 2.3.1.8). Catalysed by phosphate acetyltransferase: pta.
  Propanoyl-CoA <=> 2-Methylacetoacetyl-CoA. Propanoyl-CoA + Acetyl-CoA <=> CoA + 2-Methylacetoacetyl-CoA (R00927, EC 2.3.1.16). Catalysed by acetyl-CoA acyltransferase: fadI, fadA.
  Fumarate <=> L-Aspartate. L-Aspartate <=> Fumarate + Ammonia (R00490, EC 4.3.1.1). Catalysed by aspartate ammonia-lyase: aspA (L0991_23030).
  L-Glutamate <=> L-Glutamine. L-Glutamine + H2O <=> L-Glutamate + Ammonia (R00256, EC 6.3.5.5). Catalysed by carbamoyl-phosphate synthase large subunit: carB; carbamoyl-phosphate synthase small subunit: carA.
  2-Oxoglutarate <=> L-Glutamate. 2 L-Glutamate + NADP+ <=> L-Glutamine + 2-Oxoglutarate + NADPH + H+ (R00114, EC 1.4.1.13). Catalysed by glutamate synthase (NADPH) large chain: gltB.
  L-Glutamate <=> (S)-1-Pyrroline-5-carboxylate. (S)-1-Pyrroline-5-carboxylate + NAD+ + 2 H2O <=> L-Glutamate + NADH + H+ (R00707, EC 1.2.1.88). Catalysed by RHH-type transcriptional regulator, proline utilization regulon repressor / proline dehydrogenase / delta 1-pyrroline-5-carboxylate dehydrogenase: putA.
  L-erythro-4-Hydroxyglutamate <=> L-1-Pyrroline-3-hydroxy-5-carboxylate. L-1-Pyrroline-3-hydroxy-5-carboxylate + NAD+ + 2 H2O <=> L-erythro-4-Hydroxyglutamate + NADH + H+ (R04444, EC 1.2.1.88). Catalysed by RHH-type transcriptional regulator, proline utilization regulon repressor / proline dehydrogenase / delta 1-pyrroline-5-carboxylate dehydrogenase: putA.
  L-erythro-4-Hydroxyglutamate <=> L-1-Pyrroline-3-hydroxy-5-carboxylate. L-1-Pyrroline-3-hydroxy-5-carboxylate + NADP+ + 2 H2O <=> L-erythro-4-Hydroxyglutamate + NADPH + H+ (R04445, EC 1.2.1.88). Catalysed by RHH-type transcriptional regulator, proline utilization regulon repressor / proline dehydrogenase / delta 1-pyrroline-5-carboxylate dehydrogenase: putA.
  L-erythro-4-Hydroxyglutamate <=> L-4-Hydroxyglutamate semialdehyde. L-erythro-4-Hydroxyglutamate + NADH + H+ <=> L-4-Hydroxyglutamate semialdehyde + NAD+ + H2O (R05051, EC 1.2.1.88). Catalysed by RHH-type transcriptional regulator, proline utilization regulon repressor / proline dehydrogenase / delta 1-pyrroline-5-carboxylate dehydrogenase: putA.
